One subsystem of EMBL GEMs Bittarella massiliensis GD6, a genome-scale metabolic model of Bittarella massiliensis GD6: 4 reactions and 3 genes.
The model file names no subsystems; reactions are grouped by the subsystem or pathway that their identifiers have in BiGG, VMH, KEGG or MetaCyc, so a group may be only a fragment of its pathway.

- 2 Fe3+ [extracellular space] + Ubiquinol [cytosol] → 2 Fe2+ [extracellular space] + 2 H+ [extracellular space] + Ubiquinone [cytosol]. Quinon:iron(III) oxidoreductase, no gene assigned.
- 3 H+ [cytosol] + Nicotinamide adenine dinucleotide - reduced [cytosol] + Ubiquinone [cytosol] → Nicotinamide adenine dinucleotide [cytosol] + 2 H+ [extracellular space] + Ubiquinol [cytosol]. NADH dehydrogenase, encoded by WP_021659020.1 or WP_021659024.1 or WP_059003068.1.
- 3 H+ + Nicotinamide adenine dinucleotide - reduced + Ferredoxin (reduced form 4:2) → 2 H2 + Nicotinamide adenine dinucleotide + Ferredoxin (oxidized form 4:2) in the cytosol. Ferredoxin NADH linked hydrogenase, encoded by WP_021659020.1 and WP_021659024.1 and WP_059003068.1.
- 2 H2 + Nicotinamide adenine dinucleotide phosphate + Ferredoxin (oxidized form 4:2) ⇌ 3 H+ + Nicotinamide adenine dinucleotide phosphate - reduced + Ferredoxin (reduced form 4:2) in the cytosol. Ferredoxin NADPH linked hydrogenase, encoded by WP_021659020.1 and WP_021659024.1 and WP_059003068.1.

Subsystem: Energy Metabolism